AGORA2 Enterococcus sp GMD2E, a genome-scale metabolic model of Enterococcus sp GMD2E: subsystems with one or two reactions

Benzoate degradation
- 2-Hydroxymuconate <-> 4-Oxalocrotonate in the cytosol. 4-oxalocrotonate tautomerase (EC 5.3.2.6), encoded by GMD2E_RS14520.
- 2-Carboxy-2,5-dihydro-5-oxofuran-2-acetate + H+ -> 5-Oxo-4,5-dihydrofuran-2-acetate + CO2 in the cytosol. 4-carboxymuconolactone decarboxylase (EC 4.1.1.44), encoded by GMD2E_RS22515.

Methane metabolism
- D-arabino-6-Phospho-hex-3-ulose <-> D-Fructose 6-phosphate in the cytosol. 6-phospho-3-hexuloisomerase (EC 5.3.1.27), encoded by GMD2E_RS20970.

Butanoate metabolism
- (S)-2-Acetolactate + H+ -> (R)-Acetoin + CO2 in the cytosol. acetolactate decarboxylase (EC 4.1.1.5), encoded by GMD2E_RS22400.

Fatty acid oxidation
- acyl carrier protein + Acetyl-CoA <-> Acetyl-ACP + CoA in the cytosol. Acetyl Coenzyme A Acp Transacylase (EC 2.3.1.38), encoded by GMD2E_RS14630 and GMD2E_RS14610.
- acyl carrier protein + Malonyl-CoA <-> CoA + Malonyl-[acyl-carrier protein] in the cytosol. Malonyl Coenzyme A-Acp Transacylase (EC 2.3.1.85), encoded by GMD2E_RS13590 or GMD2E_RS14620.

Phosphonate and phosphinate metabolism
- (2-Aminoethyl)phosphonate + Pyruvate -> L-alanine + Phosphonoacetaldehyde in the cytosol. 2 aminoethylphosphonate pyruvate transaminase (EC 2.6.1.37), encoded by GMD2E_RS19910.

Ascorbate and aldarate metabolism
- L-ascorbate-6-phosphate + H2O -> 3-keto-L-gulonate-6-phosphate + H+ in the cytosol. L-ascorbate 6-phosphate lactonase (EC 3.1.1.-), encoded by GMD2E_RS21730.

Biotin metabolism
- Holocarboxylase (biotin covalent bound to Lys residue of apoC) + ATP + Bicarbonate -> ADP + Carboxybiotin-carboxyl-carrier protein + H+ + phosphate in the cytosol. biotin-carboxyl-carrier-protein:carbon-dioxide ligase (ADP-forming), encoded by GMD2E_RS14605 and GMD2E_RS21450 and GMD2E_RS14595 and unknown gene.

Heme synthesis
- Coproporphyrinogen III + 2 H+ + O2 -> 2 CO2 + 2 H2O + Protoporphyrinogen IX in the cytosol. Coproporphyrinogen Oxidase (O2 Required) (EC 1.3.3.3), encoded by GMD2E_RS20055.

Vitamin B6 metabolism
- D-Erythrose 4-phosphate + H2O + NAD+ <-> 4-Phospho-D-erythronate + 2 H+ + NADH in the cytosol. Erythrose 4-phosphate dehydrogenase (EC 1.2.1.72), encoded by GMD2E_RS21360.
- Glyceraldehyde 3-phosphate + L-glutamine + D-ribulose 5-phosphate(2-) -> L-glutamate + 3 H2O + H+ + phosphate + Pyridoxal 5-phosphate in the cytosol. Pyridoxine biosynthesis glutamine amidotransferase (EC 2.4.2.-), no gene assigned.

Nucleotide sugar metabolism
- dTTP + D-Glucose 1-phosphate + H+ -> dTDP-glucose(2-) + Diphosphate in the cytosol. Glucose-1-Phosphate Thymidylyltransferase (EC 2.7.7.24), encoded by GMD2E_RS17970.
- dTDP-glucose(2-) -> dTDP-4-dehydro-6-deoxy-alpha-D-glucose(2-) + H2O in the cytosol. DTDPglucose 4, 6-Dehydratase (EC 4.2.1.46), encoded by GMD2E_RS17980 or GMD2E_RS18040.

Urea cycle
- L-Glutamate 5-semialdehyde -> 1-Pyrroline-5-carboxylate + H2O + H+ in the cytosol. L-Glutamate 5-Semialdehyde Dehydratase (Spontaneous), no gene assigned.
- Carbamoyl phosphate + Ornithine <-> L-citrulline + H+ + phosphate in the cytosol. ornithine carbamoyltransferase (EC 2.1.3.3), encoded by GMD2E_RS22675.

Heparan sulfate degradation
- H2O + Lactulose -> D-Fructose + D-Galactose in the cytosol. B-galactosidase (Lactulose), encoded by 1169666.3.1520_13.peg or 1169666.3.1521_14.peg.

tRNA Charging
- ATP + L-glutamate + tRNA (Glu) -> AMP + L-Glutamyl-tRNA(Glu) + Diphosphate in the cytosol. Glutamyl-tRNA synthetase (EC 6.1.1.17), encoded by GMD2E_RS19325.

Miscellaneous
- CO2 + H2O <-> H+ + Bicarbonate in the cytosol. Carboxylic Acid Dissociation (EC 4.2.1.1), no gene assigned.

Biosynthesis of siderophore group nonribosomal peptides
- H2O + Isochorismate -> 2,3-Dihydro-2,3-dihydroxybenzoate + Pyruvate in the cytosol. isochorismatase (EC 3.3.2.1), encoded by GMD2E_RS18945 or GMD2E_RS16500.

Others
- Malonate + H+ -> Acetate + CO2 in the cytosol. Malonate decarboxylase (EC 4.1.1.89), encoded by unknown gene and GMD2E_RS13610 and unknown gene and GMD2E_RS13595 and unknown gene and GMD2E_RS13600 and GMD2E_RS13605.
- H2O + Peptide-L-methionine + Oxidized thioredoxin <-> Peptide-L-methionine (R)-S-oxide + Reduced thioredoxin in the cytosol. Peptide-methionine thioredoxin-disulfide S-oxidoreductase, encoded by GMD2E_RS15290.

Aminophosphonate metabolism
- H2O + Phosphonoacetaldehyde -> Acetaldehyde + phosphate in the cytosol. phosphonoacetaldehyde hydrolase (EC 3.11.1.1), encoded by GMD2E_RS19905 or GMD2E_RS24165.

Oxidative phosphorylation
- H2O + Diphosphate -> H+ + 2 phosphate in the cytosol. Inorganic Diphosphatase (EC 3.6.1.1), encoded by GMD2E_RS14960.

Lipoate metabolism
- ATP + Lipoate <-> lipoyl-AMP(1-) + Diphosphate in the cytosol. RE1944 (EC 2.3.1.65), encoded by GMD2E_RS17610.

Lipopolysaccharide biosynthesis
- dTDP-4-dehydro-6-deoxy-L-mannose(2-) + H+ + NADPH <-> dTDP-L-rhamnose + NADP+ in the cytosol. dTDP-4-dehydrorhamnose reductase, reversible (EC 1.1.1.133), encoded by GMD2E_RS17985.

Sulfur metabolism
- H+ + NADPH + Oxidized thioredoxin <-> NADP+ + Reduced thioredoxin in the cytosol. Thioredoxin reductase (EC 1.8.1.9), encoded by GMD2E_RS17110.

Unassigned
- ATP + D-glycerate -> 3-Phospho-D-glycerate + ADP + H+ in the cytosol. ATP:(R)-Glycerate 3-Phosphotransferase Ec:2.7.1.31, encoded by GMD2E_RS19105 or GMD2E_RS19610 or GMD2E_RS22760.